A KEGG organism pathway
Organism: Ruegeria sp. TM1040 (Prokaryotes > Bacteria > Alphaproteobacteria > Ruegeria)
Derived from the reference map by orthology, which does not show that the pathway is active here.

Reactions
L-Methionine => S-Adenosyl-L-methionine. Orthophosphate + Diphosphate + S-Adenosyl-L-methionine <=> ATP + L-Methionine + H2O (R00177, EC 2.5.1.6). Catalysed by S-adenosylmethionine synthetase: TM1040_0193.
cis-beta-D-Glucosyl-2-hydroxycinnamate => cis-2-Hydroxycinnamate. cis-beta-D-Glucosyl-2-hydroxycinnamate + H2O <=> cis-2-Hydroxycinnamate + D-Glucose (R04998, EC 3.2.1.21). Catalysed by beta-glucosidase: TM1040_3309.
3-Dehydroshikimate => 3,5-Dehydroshikimate. 3-Dehydroshikimate + NADP+ <=> 3,5-Dehydroshikimate + NADPH + H+ (R12885, EC 1.1.1.25). Catalysed by shikimate dehydrogenase: aroE (TM1040_2860).

The pathway described above: Biosynthesis of various plant secondary metabolites - Ruegeria sp. TM1040
KEGG pathway sit00999
Class: Metabolism > Biosynthesis of other secondary metabolites
